A KEGG organism pathway
Organism: Synechocystis sp. IPPAS B-1465 (Prokaryotes > Bacteria > Cyanobacteriota > Synechocystis)
Projected from a reference pathway through KEGG orthologs, so not all of it need apply to this organism.

Reaction sequence 1
(1) Pyruvate + Thiamin diphosphate => 2-(alpha-Hydroxyethyl)thiamine diphosphate. Pyruvate + Thiamin diphosphate <=> 2-(alpha-Hydroxyethyl)thiamine diphosphate + CO2 (R00014, EC 1.2.4.1). Catalysed by pyruvate dehydrogenase E1 component subunit alpha: pdhA (C7I86_10545); pyruvate dehydrogenase E1 component subunit beta: C7I86_04480.
(2) 2-(alpha-Hydroxyethyl)thiamine diphosphate + Enzyme N6-(lipoyl)lysine <=> [Dihydrolipoyllysine-residue acetyltransferase] S-acetyldihydrolipoyllysine + Thiamin diphosphate (R03270, EC 1.2.4.1). Catalysed by pyruvate dehydrogenase E1 component subunit alpha: pdhA; pyruvate dehydrogenase E1 component subunit beta: C7I86_04480.
(3) [Dihydrolipoyllysine-residue acetyltransferase] S-acetyldihydrolipoyllysine => Acetyl-CoA + Enzyme N6-(dihydrolipoyl)lysine. Acetyl-CoA + Enzyme N6-(dihydrolipoyl)lysine <=> CoA + [Dihydrolipoyllysine-residue acetyltransferase] S-acetyldihydrolipoyllysine (R02569, EC 2.3.1.12). Catalysed by pyruvate dehydrogenase E2 component (dihydrolipoyllysine-residue acetyltransferase): C7I86_10660.
- Alternative to steps 1-3: Pyruvate => Acetyl-CoA. Pyruvate + CoA + NAD+ <=> Acetyl-CoA + CO2 + NADH + H+ (R00209, EC 1.2.1.104). Catalysed by pyruvate dehydrogenase E1 component subunit alpha: pdhA; pyruvate dehydrogenase E1 component subunit beta: C7I86_04480; dihydrolipoyl dehydrogenase: lpdA (C7I86_00925); pyruvate dehydrogenase E2 component (dihydrolipoyllysine-residue acetyltransferase): C7I86_10660. Alternatively: 2 Reduced ferredoxin + Acetyl-CoA + CO2 + 2 H+ <=> 2 Oxidized ferredoxin + Pyruvate + CoA (R01196, EC 1.2.7.1). Catalysed by pyruvate-ferredoxin/flavodoxin oxidoreductase: nifJ (C7I86_14685). Alternatively: Pyruvate + CoA + Oxidized flavodoxin <=> Acetyl-CoA + CO2 + Reduced flavodoxin (R10866, EC 1.2.8.1). Catalysed by pyruvate-ferredoxin/flavodoxin oxidoreductase: nifJ.
(4) Enzyme N6-(dihydrolipoyl)lysine <=> Enzyme N6-(lipoyl)lysine. Enzyme N6-(dihydrolipoyl)lysine + NAD+ <=> Enzyme N6-(lipoyl)lysine + NADH + H+ (R07618, EC 1.8.1.4). Catalysed by dihydrolipoyl dehydrogenase: lpdA.

Reaction sequence 2
(1) Octanoyl-[acp] => [Lipoyl-carrier protein E2]-N6-octanoyl-L-lysine. Octanoyl-[acp] + Lipoyl-carrier protein E2 <=> [Lipoyl-carrier protein E2]-N6-octanoyl-L-lysine + Acyl-carrier protein (R12427, EC 2.3.1.181). Catalysed by lipoyl(octanoyl) transferase: C7I86_10705.
(2) [Lipoyl-carrier protein E2]-N6-octanoyl-L-lysine => Enzyme N6-(dihydrolipoyl)lysine. [Lipoyl-carrier protein E2]-N6-octanoyl-L-lysine + [Fe-S] cluster scaffold protein carrying a [4Fe-4S]2+ cluster + 2 S-Adenosyl-L-methionine + 2 Reduced [2Fe-2S] ferredoxin + 8 H+ <=> Enzyme N6-(dihydrolipoyl)lysine + [Fe-S] cluster scaffold protein + 2 Hydrogen sulfide + 4 Fe2+ + 2 L-Methionine + 2 5'-Deoxyadenosine + 2 Oxidized [2Fe-2S] ferredoxin (R12423, EC 2.8.1.8). Catalysed by lipoyl synthase: lipA (C7I86_02200), lipA (C7I86_05385).
(3) From the substrate of step 1: Octanoyl-[acp] => [Glycine cleavage system H]-N6-octanoyl-L-lysine. Octanoyl-[acp] + Glycine cleavage system H <=> [Glycine cleavage system H]-N6-octanoyl-L-lysine + Acyl-carrier protein (R12428, EC 2.3.1.181). Catalysed by lipoyl(octanoyl) transferase: C7I86_10705.
(4) [Glycine cleavage system H]-N6-octanoyl-L-lysine => Dihydrolipoylprotein. [Glycine cleavage system H]-N6-octanoyl-L-lysine + [Fe-S] cluster scaffold protein carrying a [4Fe-4S]2+ cluster + 2 S-Adenosyl-L-methionine + 2 Reduced [2Fe-2S] ferredoxin + 8 H+ <=> Dihydrolipoylprotein + [Fe-S] cluster scaffold protein + 2 Hydrogen sulfide + 4 Fe2+ + 2 L-Methionine + 2 5'-Deoxyadenosine + 2 Oxidized [2Fe-2S] ferredoxin (R12424, EC 2.8.1.8). Catalysed by lipoyl synthase: lipA.

Reaction sequence 3
(1) Glycine + Lipoylprotein <=> [Protein]-S8-aminomethyldihydrolipoyllysine + CO2 (R03425, EC 1.4.4.2). Catalysed by glycine cleavage system P protein (glycine dehydrogenase): gcvP (C7I86_10140).
(2) [Protein]-S8-aminomethyldihydrolipoyllysine + Tetrahydrofolate <=> Dihydrolipoylprotein + 5,10-Methylenetetrahydrofolate + Ammonia (R04125, EC 2.1.2.10). Catalysed by glycine cleavage system T protein (aminomethyltransferase): gcvT (C7I86_10940).
(3) Dihydrolipoylprotein <=> Lipoylprotein. Dihydrolipoylprotein + NAD+ <=> Lipoylprotein + NADH + H+ (R03815, EC 1.8.1.4). Catalysed by dihydrolipoyl dehydrogenase: lpdA.
(4) From the substrate of step 2: Glycine + Tetrahydrofolate => Ammonia + 5,10-Methylenetetrahydrofolate. Glycine + Tetrahydrofolate + NAD+ <=> 5,10-Methylenetetrahydrofolate + Ammonia + CO2 + NADH + H+ (R01221, EC 1.4.1.27). Catalysed by glycine cleavage system P protein (glycine dehydrogenase): gcvP; dihydrolipoyl dehydrogenase: lpdA; glycine cleavage system T protein (aminomethyltransferase): gcvT; glycine cleavage system H protein: gcvH (C7I86_05315).

Further reactions
- (R)-Lipoate => Lipoyl-AMP. ATP + (R)-Lipoate <=> Diphosphate + Lipoyl-AMP (R07770, EC 6.3.1.20). Catalysed by lipoate---protein ligase: C7I86_08055.
- Octanoic acid => [Lipoyl-carrier protein E2]-N6-octanoyl-L-lysine. ATP + Octanoic acid + Lipoyl-carrier protein E2 <=> [Lipoyl-carrier protein E2]-N6-octanoyl-L-lysine + AMP + Diphosphate (R12429, EC 6.3.1.20). Catalysed by lipoate---protein ligase: C7I86_08055.
- (R)-Lipoate => Lipoylprotein. ATP + (R)-Lipoate + Glycine cleavage system H <=> Lipoylprotein + AMP + Diphosphate (R12433, EC 6.3.1.20). Catalysed by lipoate---protein ligase: C7I86_08055.
- Dihydrolipoate => Dihydrolipoyl-AMP. ATP + Dihydrolipoate <=> Dihydrolipoyl-AMP + Diphosphate (R12434). Catalysed by lipoate---protein ligase: C7I86_08055.
- (R)-Lipoate => Enzyme N6-(lipoyl)lysine. ATP + (R)-Lipoate + Lipoyl-carrier protein E2 <=> Enzyme N6-(lipoyl)lysine + AMP + Diphosphate (R12449, EC 6.3.1.20). Catalysed by lipoate---protein ligase: C7I86_08055.

The pathway described above: Lipoic acid metabolism - Synechocystis sp. IPPAS B-1465
KEGG pathway syo00785
Class: Metabolism > Metabolism of cofactors and vitamins

Modules complete in this genome
- Glycine cleavage system (M00621)
- Pyruvate oxidation, pyruvate => acetyl-CoA (M00307)
- Lipoic acid biosynthesis, plants and bacteria, octanoyl-ACP => dihydrolipoyl-E2/H (M00881)
